Anaplerotic Reactions in an organism or community that the file does not name
Subsystem of iECBD_1354 (pascalaldo/bigg_models_data), a genome-scale metabolic model of an organism or community that the file does not name. It holds 8 reactions and 10 genes.

1. Isocitrate lyase, EC 4.1.3.1
   Isocitrate → Succinate + Glyoxylate  (cytosol)
   Genes: ECBD_4022

2. malate synthase, EC 2.3.3.9
   Glyoxylate + Acetyl-CoA + H2O → L-Malate + CoA + H+  (cytosol)
   Genes: ECBD_4023 or ECBD_0763

3. malic enzyme (NAD), EC 1.1.1.38, 1.1.1.39
   NAD+ + L-Malate → CO2 + Pyruvate + NADH  (cytosol)
   Genes: ECBD_2160

4. malic enzyme (NADP), EC 1.1.1.40
   NADP+ + L-Malate → NADPH + CO2 + Pyruvate  (cytosol)
   Genes: ECBD_1227

5. inorganic diphosphatase, EC 3.6.1.1
   H2O + Diphosphate → 2 Phosphate + H+  (cytosol)
   Genes: ECBD_0980 or ECBD_3807 or ECBD_1186

6. inorganic triphosphatase, EC 3.6.1.25
   H2O + Inorganic triphosphate → Phosphate + Diphosphate + H+  (cytosol)
   Genes: ECBD_1186 or ECBD_0980

7. phosphoenolpyruvate carboxylase, EC 4.1.1.31
   Phosphoenolpyruvate + CO2 + H2O → Oxaloacetate + Phosphate + H+  (cytosol)
   Genes: ECBD_4068

8. phosphoenolpyruvate carboxykinase, EC 4.1.1.49
   Oxaloacetate + ATP → Phosphoenolpyruvate + ADP + CO2  (cytosol)
   Genes: ECBD_0342